One subsystem of Path2Models BMID000000142516, a genome-scale metabolic model of Thermus thermophilus JL-18: 18 reactions and 13 genes.
The model assigns no subsystems; reactions are grouped by the KEGG pathway of their KEGG reaction, so a group may be only a fragment of its pathway. Arrows are two-way because the pipeline did not curate directions.

reaction | equation | compartment | EC | gene rule | PMID
pyruvate:pyruvate acetaldehydetransferase (decarboxylating) | H(+) + 2 pyruvate <=> CO(2) + 2-acetyllactate | intracellular | 2.2.1.6, 4.1.3.18 | TtJL18_0838 or TtJL18_0839 | -
2,3-Dihydroxy-3-methylbutanoate:NADP+ oxidoreductase (isomerizing) | H(+) + 2-acetyllactate + NADPH <=> NADP(+) + 2,3-dihydroxy-3-methylbutanoate | intracellular | 1.1.1.86 | TtJL18_0840 | -
2,3-Dihydroxy-3-methylbutanoate hydro-lyase | 2,3-dihydroxy-3-methylbutanoate <=> H2O + 3-methyl-2-oxobutanoate | intracellular | 4.2.1.9 | TtJL18_0813 | -
L-Valine:2-oxoglutarate aminotransferase | 3-methyl-2-oxobutanoate + L-glutamate <=> L-valine zwitterion + 2-oxoglutarate | intracellular | 2.6.1.42, 2.6.1.6 | TtJL18_1837 | -
5,10-Methylenetetrahydrofolate:3-methyl-2-oxobutanoate hydroxymethyltransferase | (6R)-5,10-methylenetetrahydrofolate + H2O + 3-methyl-2-oxobutanoate <=> (6S)-5,6,7,8-tetrahydrofolate + 2-dehydropantoate | intracellular | 2.1.2.11 | TtJL18_1674 | -
L-aspartate 1-carboxy-lyase (beta-alanine-forming) | H(+) + L-aspartate(1-) <=> CO(2) + beta-alanine zwitterion | intracellular | 4.1.1.11, 4.1.1.15 | TtJL18_1466 | -
(R)-Pantoate:beta-alanine ligase (AMP-forming) | H(+) + diphosphate(3-) + AMP + (R)-pantothenate <=> beta-alanine zwitterion + ATP + (R)-pantoate | intracellular | 6.3.2.1 | TtJL18_0269 | -
Pantothenate amidohydrolase | H2O + (R)-pantothenate <=> beta-alanine zwitterion + (R)-pantoate | intracellular | 3.5.1.22 | TtJL18_0269 | -
N-[(R)-4'-Phosphopantothenoyl]-L-cysteine carboxy-lyase | H(+) + N-[(R)-4-phosphonatopantothenoyl]-L-cysteinate <=> CO(2) + D-pantetheine 4'-phosphate | intracellular | 4.1.1.36 | TtJL18_0483 | -
ATP:pantothenate 4'-phosphotransferase | H(+) + D-pantetheine 4'-phosphate + ADP <=> pantetheine + ATP | intracellular | 2.7.1.33, 2.7.1.34 | TtJL18_0676 | -
ATP:pantetheine-4'-phosphate adenylyltransferase | H(+) + ATP + D-pantetheine 4'-phosphate <=> diphosphate(3-) + 3'-dephospho-CoA(2-) | intracellular | 2.7.7.3 | TtJL18_1130 | -
ATP:dephospho-CoA 3'-phosphotransferase | H(+) + CoA + ADP <=> ATP + 3'-dephospho-CoA(2-) | intracellular | 2.7.1.24 | TtJL18_1134 | -
Dephospho-CoA nucleotidohydrolase | H2O + 3'-dephospho-CoA(2-) <=> 2 H(+) + AMP + D-pantetheine 4'-phosphate | intracellular | 3.6.1.9 | TtJL18_1130 | -
(R)-4'-Phosphopantothenate:L-cysteine ligase | H(+) + diphosphate(3-) + AMP + N-[(R)-4-phosphonatopantothenoyl]-L-cysteinate <=> ATP + (R)-4'-phosphopantothenate + L-cysteine zwitterion | intracellular | 6.3.2.5 | TtJL18_0483 | -
(R)-4'-Phosphopantothenate:L-cysteine ligase | (R)-4'-phosphopantothenate + L-cysteine zwitterion + CTP(3-) <=> H(+) + diphosphate(3-) + CMP + N-[(R)-4-phosphonatopantothenoyl]-L-cysteinate | intracellular | 6.3.2.5 | TtJL18_0483 | -
ATP:pantothenate 4'-phosphotransferase | H(+) + N-[(R)-4-phosphonatopantothenoyl]-L-cysteinate + ADP <=> ATP + N-[(R)-pantothenoyl]-L-cysteinate | intracellular | 2.7.1.33 | TtJL18_0676 | -
ATP:pantothenate 4'-phosphotransferase | H(+) + (R)-4'-phosphopantothenate + ADP <=> ATP + (R)-pantothenate | intracellular | 2.7.1.33 | TtJL18_0676 | -
CoA:apo-[acyl-carrier-protein] pantetheinephosphotransferase | CoA + apo-[acyl-carrier protein] <=> adenosine 3',5'-bisphosphate + holo-[acyl-carrier protein] | intracellular | 2.7.8.-, 2.7.8.7 | TtJL18_0660 | -

Genes: TtJL18_1837, TtJL18_0813, TtJL18_0838, TtJL18_0839, TtJL18_0269, TtJL18_1466, TtJL18_1134, TtJL18_0660, TtJL18_0676, TtJL18_0483, TtJL18_1674, TtJL18_0840, TtJL18_1130

Subsystem: Pantothenate and CoA biosynthesis